Cysteine and methionine metabolism - Listeria monocytogenes 10403S (serotype 1/2a)
KEGG pathway lmt00270
Organism: Listeria monocytogenes 10403S (serotype 1/2a) (Prokaryotes > Bacteria > Bacilli > Listeria)
Genes are placed on KEGG's reference pathway by orthology. The organism may not use every step.
Class: Metabolism > Amino acid metabolism

Methionine biosynthesis, aspartate => homoserine => methionine (module M00017, complete in this genome):
(1) L-Aspartate => 4-Phospho-L-aspartate. ATP + L-Aspartate <=> ADP + 4-Phospho-L-aspartate (R00480, EC 2.7.2.4). Catalysed by aspartate kinase: LMRG_00681, LMRG_02719, LMRG_00888.
(2) 4-Phospho-L-aspartate => L-Aspartate 4-semialdehyde. L-Aspartate 4-semialdehyde + Orthophosphate + NADP+ <=> 4-Phospho-L-aspartate + NADPH + H+ (R02291, EC 1.2.1.11). Catalysed by aspartate-semialdehyde dehydrogenase: LMRG_00889.
(3) L-Aspartate 4-semialdehyde <=> L-Homoserine. L-Homoserine + NAD+ <=> L-Aspartate 4-semialdehyde + NADH + H+ (R01773, EC 1.1.1.3). Catalysed by homoserine dehydrogenase: LMRG_01700. Alternatively: L-Homoserine + NADP+ <=> L-Aspartate 4-semialdehyde + NADPH + H+ (R01775, EC 1.1.1.3). Catalysed by homoserine dehydrogenase: LMRG_01700.
(4) L-Homoserine <=> O-Succinyl-L-homoserine. Succinyl-CoA + L-Homoserine <=> CoA + O-Succinyl-L-homoserine (R01777, EC 2.3.1.46). Catalysed by homoserine O-acetyltransferase/O-succinyltransferase: LMRG_00276.
(5) O-Succinyl-L-homoserine => L-Cystathionine. O-Succinyl-L-homoserine + L-Cysteine <=> L-Cystathionine + Succinate (R03260, EC 2.5.1.48). Catalysed by cystathionine gamma-synthase: LMRG_01287.
(6) From the product of step 3: L-Homoserine => O-Phospho-L-homoserine. ATP + L-Homoserine <=> ADP + O-Phospho-L-homoserine (R01771, EC 2.7.1.39). Catalysed by homoserine kinase: LMRG_01702.
(7) O-Phospho-L-homoserine => L-Cystathionine. Reaction R13363. No gene is listed for this step.
(8) L-Cystathionine => L-Homocysteine. L-Cystathionine + H2O <=> L-Homocysteine + Ammonia + Pyruvate (R01286, EC 4.4.1.13). Catalysed by cysteine-S-conjugate beta-lyase: LMRG_01288; cysteine-S-conjugate beta-lyase: LMRG_02715.
(9) L-Homocysteine => L-Methionine. 5-Methyltetrahydrofolate + L-Homocysteine <=> Tetrahydrofolate + L-Methionine (R00946, EC 2.1.1.13). Catalysed by methionine synthase / methylenetetrahydrofolate reductase (NADH): LMRG_01289. Alternatively: 5-Methyltetrahydropteroyltri-L-glutamate + L-Homocysteine <=> Tetrahydropteroyltri-L-glutamate + L-Methionine (R04405, EC 2.1.1.14). Catalysed by 5-methyltetrahydropteroyltriglutamate--homocysteine methyltransferase: LMRG_01286.

Cysteine biosynthesis, serine => cysteine (module M00021, complete in this genome):
(1) L-Serine <=> O-Acetyl-L-serine. L-Serine + Acetyl-CoA <=> O-Acetyl-L-serine + CoA (R00586, EC 2.3.1.30). Catalysed by serine O-acetyltransferase: LMRG_02938.
(2) O-Acetyl-L-serine + Hydrogen sulfide => L-Cysteine. O-Acetyl-L-serine + Hydrogen sulfide <=> L-Cysteine + Acetate (R00897, EC 2.5.1.47). Catalysed by cysteine synthase: LMRG_02645.

Cysteine biosynthesis, methionine => cysteine (module M00609, partly present):
(1) L-Methionine => S-Adenosyl-L-methionine. Orthophosphate + Diphosphate + S-Adenosyl-L-methionine <=> ATP + L-Methionine + H2O (R00177, EC 2.5.1.6). Catalysed by S-adenosylmethionine synthetase: LMRG_01303.
(2) S-Adenosyl-L-methionine => S-Adenosyl-L-homocysteine. Reaction R10404. No gene is listed for this step.
(3) S-Adenosyl-L-homocysteine => S-Ribosyl-L-homocysteine. S-Adenosyl-L-homocysteine + H2O <=> S-Ribosyl-L-homocysteine + Adenine (R00194, EC 3.2.2.9). Catalysed by adenosylhomocysteine nucleosidase: LMRG_01476.
(4) S-Ribosyl-L-homocysteine => L-Homocysteine. S-Ribosyl-L-homocysteine <=> (S)-4,5-Dihydroxypentane-2,3-dione + L-Homocysteine (R01291, EC 4.4.1.21). Catalysed by S-ribosylhomocysteine lyase: LMRG_00738.
(5) L-Homocysteine => L-Cystathionine. Reaction R10305. No gene is listed for this step.
(6) L-Cystathionine <=> L-Cysteine. Reaction R01001. No gene is listed for this step.

Further reactions:
- 5'-Methylthioadenosine => 5-Methylthio-D-ribose. 5'-Methylthioadenosine + H2O <=> Adenine + 5-Methylthio-D-ribose (R01401, EC 3.2.2.9). Catalysed by adenosylhomocysteine nucleosidase: LMRG_01476.
- 4-Methylthio-2-oxobutanoic acid <=> L-Methionine. L-Glutamine + 4-Methylthio-2-oxobutanoic acid <=> 2-Oxoglutaramate + L-Methionine (R12507, EC 2.6.1.117). Catalysed by L-glutamine---4-(methylsulfanyl)-2-oxobutanoate aminotransferase: LMRG_02585.
- Methanethiol => L-Methionine. O-Acetyl-L-homoserine + Methanethiol <=> L-Methionine + Acetate (R00651, EC 2.5.1.49). Catalysed by O-acetylhomoserine (thiol)-lyase: LMRG_00277.
- L-Homoserine => O-Acetyl-L-homoserine. Acetyl-CoA + L-Homoserine <=> CoA + O-Acetyl-L-homoserine (R01776, EC 2.3.1.31). Catalysed by homoserine O-acetyltransferase/O-succinyltransferase: LMRG_00276.
- O-Acetyl-L-homoserine => L-Homocysteine. O-Acetyl-L-homoserine + Hydrogen sulfide <=> L-Homocysteine + Acetate (R01287, EC 2.5.1.49). Catalysed by O-acetylhomoserine (thiol)-lyase: LMRG_00277.
- O-Acetyl-L-homoserine => L-Homocysteine. O-Acetyl-L-homoserine + Thiosulfate + Thioredoxin + H+ <=> L-Homocysteine + Sulfite + Thioredoxin disulfide + Acetate (R02026). Catalysed by cystathionine gamma-synthase: LMRG_01287; O-acetylhomoserine (thiol)-lyase: LMRG_00277.
- O-Acetyl-L-homoserine => L-Cystathionine. O-Acetyl-L-homoserine + L-Cysteine <=> L-Cystathionine + Acetate (R03217, EC 2.5.1.48). Catalysed by cystathionine gamma-synthase: LMRG_01287.
- O-Succinyl-L-homoserine => 2-Oxobutanoate. O-Succinyl-L-homoserine + H2O <=> 2-Oxobutanoate + Succinate + Ammonia (R00999, EC 2.5.1.48). Catalysed by cystathionine gamma-synthase: LMRG_01287.
- 2-Oxobutanoate <=> (S)-2-Aminobutanoate. (S)-2-Aminobutanoate + 2-Oxoglutarate <=> 2-Oxobutanoate + L-Glutamate (R10991, EC 2.6.1.42). Catalysed by branched-chain amino acid aminotransferase: LMRG_02078.
- (S)-2-Aminobutanoate => gamma-L-Glutamyl-L-2-aminobutyrate. ATP + L-Glutamate + (S)-2-Aminobutanoate <=> ADP + Orthophosphate + gamma-L-Glutamyl-L-2-aminobutyrate (R10993, EC 6.3.2.2). Catalysed by glutamate---cysteine ligase: LMRG_01925.
- O-Succinyl-L-homoserine => L-Homocysteine. O-Succinyl-L-homoserine + Hydrogen sulfide <=> L-Homocysteine + Succinate (R01288, EC 2.5.1.48). Catalysed by cystathionine gamma-synthase: LMRG_01287.
- L-Cysteine <=> Pyruvate. L-Cysteine + H2O <=> Hydrogen sulfide + Pyruvate + Ammonia (R00782, EC 4.4.1.13). Catalysed by cysteine-S-conjugate beta-lyase: LMRG_01288; cysteine-S-conjugate beta-lyase: LMRG_02715.
- 3-Sulfino-L-alanine => 3-Sulfinylpyruvate. 3-Sulfino-L-alanine + 2-Oxoglutarate <=> 3-Sulfinylpyruvate + L-Glutamate (R02619, EC 2.6.1.1). Catalysed by aspartate aminotransferase: LMRG_01044.
- Mercaptopyruvate => 3-Mercaptolactate. 3-Mercaptolactate + NAD+ <=> Mercaptopyruvate + NADH + H+ (R03104, EC 1.1.1.27). Catalysed by L-lactate dehydrogenase: LMRG_01436, LMRG_02632, LMRG_01300.
- L-Cysteine <=> Mercaptopyruvate. L-Cysteine + 2-Oxoglutarate <=> Mercaptopyruvate + Glutamate (R00896, EC 2.6.1.1). Catalysed by aspartate aminotransferase: LMRG_01044.
- L-Cysteate <=> 3-Sulfopyruvate. L-Cysteate + 2-Oxoglutarate <=> 3-Sulfopyruvate + L-Glutamate (R02433, EC 2.6.1.1). Catalysed by aspartate aminotransferase: LMRG_01044.
- L-Cystine => Thiocysteine. L-Cystine + H2O <=> Pyruvate + Ammonia + Thiocysteine (R02408, EC 4.4.1.13). Catalysed by cysteine-S-conjugate beta-lyase: LMRG_01288; cysteine-S-conjugate beta-lyase: LMRG_02715.
- L-Serine => Dehydroalanine. L-Serine <=> Dehydroalanine + H2O (R00590, EC 4.3.1.17). Catalysed by L-serine dehydratase: LMRG_00959, LMRG_00960.
- O-Phospho-L-serine <=> 3-Phosphonooxypyruvate. O-Phospho-L-serine + 2-Oxoglutarate <=> 3-Phosphonooxypyruvate + L-Glutamate (R04173, EC 2.6.1.52). Catalysed by phosphoserine aminotransferase: LMRG_01873.
- 3-Phosphonooxypyruvate <=> 3-Phospho-D-glycerate. 3-Phospho-D-glycerate + NAD+ <=> 3-Phosphonooxypyruvate + NADH + H+ (R01513, EC 1.1.1.95). Catalysed by D-3-phosphoglycerate dehydrogenase / 2-oxoglutarate reductase: LMRG_02985.
- O-Phospho-L-serine => L-Cysteine. O-Phospho-L-serine + Hydrogen sulfide <=> L-Cysteine + Orthophosphate (R07274, EC 2.5.1.47). Catalysed by cysteine synthase: LMRG_02645.
- L-Methionine S-oxide => L-Methionine. L-Methionine + Thioredoxin disulfide + H2O <=> L-Methionine S-oxide + Thioredoxin (R02025, EC 1.8.4.14). Catalysed by L-methionine (R)-S-oxide reductase: LMRG_01372.

Modules complete in this genome:
- Cysteine biosynthesis, serine => cysteine (M00021)
- Methionine biosynthesis, aspartate => homoserine => methionine (M00017)
